One subsystem of Gut microbiome atlas model msp_0112, a genome-scale metabolic model of Blautia hydrogenotrophica (metagenomic species pangenome msp_0112): 3 reactions.
The model file names no subsystems; reactions are grouped by the subsystem or pathway that their identifiers have in BiGG, VMH, KEGG or MetaCyc, so a group may be only a fragment of its pathway.

1. rxn04475, EC 2.6.1.103
   L-Tyrosine + 4-Hydroxybenzoylformate ⇌ p-hydroxyphenylpyruvate + L-4-Hydroxyphenylglycine  (cytosol)

2. rxn04480
   H+ + Pyridoxamine phosphate + dTDP 1-ester with (6R)-5,6-dihydro-4-hydroxy-6-methyl-5-oxo-2H-pyran ⇌ Pyridoxal phosphate + dTDP-3-amino-2,3,6-trideoxy-D-threo-hexopyranos-4-ulose  (cytosol)

3. rxn04483
   Pyridoxamine phosphate + 3,5-Dihydroxyphenylglyoxylate ⇌ Pyridoxal phosphate + 3,5-Dihydroxy-phenylglycine  (cytosol)

Subsystem: Biosynthesis of vancomycin group antibiotics